PWY-8072 in an organism or community that the file does not name
Subsystem of protein (wtscott31/megasphaera-mjr8396c-gem), a genome-scale metabolic model of an organism or community that the file does not name. It holds 6 reactions and 2 genes.

1. alanine racemase (rxn00283_c0), EC 5.1.1.10, 5.1.1.1
   L-Alanine <-> D-Alanine  (cytosol)
   Genes: WP_003808927.1 or WP_033499216.1

2. glutamine racemase (rxn00417_c0), EC 5.1.1.10, 5.1.1.1
   L-Glutamine <-> D-Glutamine  (cytosol)
   Genes: WP_003808927.1 or WP_033499216.1

3. serine racemase (rxn00425_c0), EC 5.1.1.10, 5.1.1.1
   L-Serine <-> D-Serine  (cytosol)
   Genes: WP_003808927.1 or WP_033499216.1

4. ornithine racemase (rxn00472_c0), EC 5.1.1.10, 5.1.1.1
   Ornithine <-> D-Ornithine  (cytosol)
   Genes: WP_003808927.1 or WP_033499216.1

5. 2-Amino-3-mercaptopropionic acid racemase (rxn00652_c0), EC 5.1.1.10, 5.1.1.1
   L-Cysteine <-> D-Cysteine  (cytosol)
   Genes: WP_003808927.1 or WP_033499216.1

6. amino-acid racemase (rxn05955_c0), EC 5.1.1.10, 5.1.1.1
   L-Amino acid <-> D-Amino acid  (cytosol)
   Genes: WP_003808927.1 or WP_033499216.1

Genes: WP_003808927.1, WP_033499216.1